A KEGG organism pathway
Organism: Thermofilum adornatum 1505 (Prokaryotes > Archaea > Thermoproteota > Thermofilum)
Genes are placed on KEGG's reference pathway by orthology. The organism may not use every step.

Reaction sequence 1:
1. D-Fructose 6-phosphate <=> D-arabino-Hex-3-ulose 6-phosphate. D-arabino-Hex-3-ulose 6-phosphate <=> D-Fructose 6-phosphate (R05339, EC 5.3.1.27). Catalysed by 6-phospho-3-hexuloisomerase: TCARB_1741.
2. D-arabino-Hex-3-ulose 6-phosphate <=> D-Ribulose 5-phosphate. D-Ribulose 5-phosphate + Formaldehyde <=> D-arabino-Hex-3-ulose 6-phosphate (R05338, EC 4.1.2.43). Catalysed by 3-hexulose-6-phosphate synthase: TCARB_1644.
3. D-Ribulose 5-phosphate <=> D-Ribose 5-phosphate. D-Ribose 5-phosphate <=> D-Ribulose 5-phosphate (R01056, EC 5.3.1.6). Catalysed by ribose 5-phosphate isomerase A: TCARB_1597; ribose 5-phosphate isomerase B: TCARB_0988.

Further reactions:
Succinate <=> Fumarate. Quinone + Succinate <=> Hydroquinone + Fumarate (R02164, EC 1.3.5.1). Catalysed by succinate dehydrogenase iron-sulfur subunit: TCARB_0439; succinate dehydrogenase cytochrome b subunit: TCARB_0438; succinate dehydrogenase membrane anchor subunit: TCARB_0437.
Acetoacetyl-CoA <=> Acetyl-CoA. 2 Acetyl-CoA <=> CoA + Acetoacetyl-CoA (R00238, EC 2.3.1.9). Catalysed by acetyl-CoA C-acetyltransferase: TCARB_0134, TCARB_1059.
Acetyl-CoA <=> Pyruvate. 2 Reduced ferredoxin + Acetyl-CoA + CO2 + 2 H+ <=> 2 Oxidized ferredoxin + Pyruvate + CoA (R01196, EC 1.2.7.1, 1.2.7.11). Catalysed by pyruvate ferredoxin oxidoreductase alpha subunit: TCARB_1710, TCARB_1863; pyruvate ferredoxin oxidoreductase beta subunit: TCARB_1711, TCARB_1864; pyruvate ferredoxin oxidoreductase delta subunit: TCARB_1709, TCARB_1862; pyruvate ferredoxin oxidoreductase gamma subunit: TCARB_1708, TCARB_1861; 2-oxoglutarate/2-oxoacid ferredoxin oxidoreductase subunit alpha: TCARB_0262, TCARB_1071; 2-oxoglutarate/2-oxoacid ferredoxin oxidoreductase subunit beta: TCARB_0261, TCARB_1072.
Pyruvate <=> Phosphoenolpyruvate. ATP + Pyruvate + H2O <=> AMP + Phosphoenolpyruvate + Orthophosphate (R00199, EC 2.7.9.2). Catalysed by pyruvate, water dikinase: TCARB_1890.
Pyruvate <=> Oxaloacetate. ATP + Pyruvate + HCO3- <=> ADP + Orthophosphate + Oxaloacetate (R00344, EC 6.4.1.1). Catalysed by pyruvate carboxylase subunit A: TCARB_1387.
Succinate <=> Succinyl-CoA. ATP + Succinate + CoA <=> ADP + Orthophosphate + Succinyl-CoA (R00405, EC 6.2.1.5). Catalysed by succinyl-CoA synthetase alpha subunit: TCARB_1768; succinyl-CoA synthetase beta subunit: TCARB_1767.
Succinyl-CoA <=> 2-Oxoglutarate. 2 Reduced ferredoxin + Succinyl-CoA + CO2 + 2 H+ <=> 2 Oxidized ferredoxin + 2-Oxoglutarate + CoA (R01197, EC 1.2.7.11, 1.2.7.3). Catalysed by 2-oxoglutarate/2-oxoacid ferredoxin oxidoreductase subunit alpha: TCARB_0262, TCARB_1071; 2-oxoglutarate/2-oxoacid ferredoxin oxidoreductase subunit beta: TCARB_0261, TCARB_1072.
2-Oxoglutarate <=> L-Glutamate. L-Glutamate + NADP+ + H2O <=> 2-Oxoglutarate + Ammonia + NADPH + H+ (R00248, EC 1.4.1.13, 1.4.1.3). Catalysed by glutamate dehydrogenase (NAD(P)+): TCARB_0270; glutamate synthase (NADPH) small chain: TCARB_1074.
CO2 + D-Ribulose 1,5-bisphosphate <=> 3-Phospho-D-glycerate. D-Ribulose 1,5-bisphosphate + CO2 + H2O <=> 2 3-Phospho-D-glycerate (R00024, EC 4.1.1.39). Catalysed by ribulose-bisphosphate carboxylase large chain: TCARB_0543.
3-Phospho-D-glycerate <=> 3-Phospho-D-glyceroyl phosphate. ATP + 3-Phospho-D-glycerate <=> ADP + 3-Phospho-D-glyceroyl phosphate (R01512, EC 2.7.2.3). Catalysed by phosphoglycerate kinase: TCARB_0143.
3-Phospho-D-glyceroyl phosphate <=> D-Glyceraldehyde 3-phosphate. D-Glyceraldehyde 3-phosphate + Orthophosphate + NAD+ <=> 3-Phospho-D-glyceroyl phosphate + NADH + H+ (R01061, EC 1.2.1.12). Catalysed by glyceraldehyde 3-phosphate dehydrogenase (phosphorylating): TCARB_0125.
D-Glyceraldehyde 3-phosphate <=> Glycerone phosphate (R01015, EC 5.3.1.1). Catalysed by triosephosphate isomerase (TIM): TCARB_0229.
D-Glyceraldehyde 3-phosphate + Glycerone phosphate <=> D-Fructose 1,6-bisphosphate. D-Fructose 1,6-bisphosphate <=> Glycerone phosphate + D-Glyceraldehyde 3-phosphate (R01068, EC 4.1.2.13). Catalysed by fructose-bisphosphate aldolase, class I: TCARB_0585; fructose-bisphosphate aldolase / 2-amino-3,7-dideoxy-D-threo-hept-6-ulosonate synthase: TCARB_0208, TCARB_1172.
D-Erythrose 4-phosphate + Glycerone phosphate <=> Sedoheptulose 1,7-bisphosphate. Sedoheptulose 1,7-bisphosphate <=> Glycerone phosphate + D-Erythrose 4-phosphate (R01829, EC 4.1.2.13). Catalysed by fructose-bisphosphate aldolase, class I: TCARB_0585.
Hydroxypyruvate <=> D-Glycerate. D-Glycerate + NAD+ <=> Hydroxypyruvate + NADH + H+ (R01388, EC 1.1.1.26). Catalysed by glyoxylate reductase: TCARB_0194.
D-Glycerate <=> 2-Phospho-D-glycerate. D-Glycerate + ATP <=> 2-Phospho-D-glycerate + ADP (R08572, EC 2.7.1.165). Catalysed by glycerate 2-kinase: TCARB_1463.
2-Phospho-D-glycerate <=> Phosphoenolpyruvate. 2-Phospho-D-glycerate <=> Phosphoenolpyruvate + H2O (R00658, EC 4.2.1.11). Catalysed by enolase 1/2/3: TCARB_1380.
D-Fructose 6-phosphate <=> alpha-D-Glucose 6-phosphate. alpha-D-Glucose 6-phosphate <=> D-Fructose 6-phosphate (R13199, EC 5.3.1.9). Catalysed by glucose/mannose-6-phosphate isomerase: TCARB_1954.
alpha-D-Glucose 6-phosphate <=> beta-D-Glucose 6-phosphate (R02739, EC 5.3.1.9). Catalysed by glucose/mannose-6-phosphate isomerase: TCARB_1954.
Acetate <=> Acetyl-CoA. ATP + Acetate + CoA <=> AMP + Diphosphate + Acetyl-CoA (R00235, EC 6.2.1.1). Catalysed by acetyl-CoA synthetase: TCARB_0218, TCARB_0618.
CO2 <=> CO. CO + H2O + 2 Oxidized ferredoxin <=> CO2 + 2 Reduced ferredoxin + 2 H+ (R07157, EC 1.2.7.4). Catalysed by anaerobic carbon-monoxide dehydrogenase iron sulfur subunit: TCARB_0869; anaerobic carbon-monoxide dehydrogenase catalytic subunit: TCARB_0870.
D-Glyceraldehyde <=> D-Glycerate. D-Glyceraldehyde + H2O + Oxidized ferredoxin <=> D-Glycerate + H+ + Reduced ferredoxin (R08571, EC 1.2.7.5). Catalysed by aldehyde:ferredoxin oxidoreductase: TCARB_0778, TCARB_1213, TCARB_1225, TCARB_1362, TCARB_1446.
Ascorbate <=> L-Ascorbate 6-phosphate. Protein N(pi)-phospho-L-histidine + Ascorbate <=> Protein histidine + L-Ascorbate 6-phosphate (R07671, EC 2.7.1.194). Catalysed by ascorbate PTS system EIIA or EIIAB component: TCARB_0417; ascorbate PTS system EIIB component: TCARB_0416; ascorbate PTS system EIIC component: TCARB_0415.
Trimethylamine <=> 2-(Methylthio)ethanesulfonate. Trimethylamine + Coenzyme M <=> 2-(Methylthio)ethanesulfonate + Dimethylamine (R09124, EC 2.1.1.250). Catalysed by trimethylamine---corrinoid protein Co-methyltransferase: TCARB_0765.
3'-Phosphoadenylyl sulfate <=> Sulfite. Thioredoxin + 3'-Phosphoadenylyl sulfate <=> Thioredoxin disulfide + Sulfite + Adenosine 3',5'-bisphosphate (R02021, EC 1.8.4.8). Catalysed by phosphoadenosine phosphosulfate reductase: TCARB_0023.
Acetate <=> Acetyl-CoA. ATP + Acetate + CoA <=> ADP + Acetyl-CoA + Orthophosphate (R00229, EC 6.2.1.13). Catalysed by acetate---CoA ligase (ADP-forming) subunit alpha: TCARB_1062, TCARB_1608; acetate---CoA ligase (ADP-forming) subunit beta: TCARB_1063, TCARB_1377; acetate---CoA ligase (ADP-forming): TCARB_1901.
Glycolate <=> Glyoxylate. Glycolate + NAD+ <=> Glyoxylate + NADH + H+ (R00717, EC 1.1.1.26). Catalysed by glyoxylate reductase: TCARB_0194.
Pyruvate <=> Phosphoenolpyruvate. ATP + Pyruvate <=> ADP + Phosphoenolpyruvate (R00200, EC 2.7.1.40). Catalysed by pyruvate kinase: TCARB_1601.
Oxaloacetate <=> Phosphoenolpyruvate. GTP + Oxaloacetate <=> GDP + Phosphoenolpyruvate + CO2 (R00431, EC 4.1.1.32). Catalysed by phosphoenolpyruvate carboxykinase (GTP): TCARB_0864.
Oxaloacetate <=> Phosphoenolpyruvate. ITP + Oxaloacetate <=> IDP + Phosphoenolpyruvate + CO2 (R00726, EC 4.1.1.32). Catalysed by phosphoenolpyruvate carboxykinase (GTP): TCARB_0864.
L-Glutamate <=> L-Glutamine. 2 L-Glutamate + NADP+ <=> L-Glutamine + 2-Oxoglutarate + NADPH + H+ (R00114, EC 1.4.1.13). Catalysed by glutamate synthase (NADPH) small chain: TCARB_1074.
L-Glutamate <=> 2-Oxoglutarate. L-Glutamate + NAD+ + H2O <=> 2-Oxoglutarate + Ammonia + NADH + H+ (R00243, EC 1.4.1.3). Catalysed by glutamate dehydrogenase (NAD(P)+): TCARB_0270.
4-Aminobutanoate <=> Succinate semialdehyde. 4-Aminobutanoate + 2-Oxoglutarate <=> Succinate semialdehyde + L-Glutamate (R01648, EC 2.6.1.19). Catalysed by 4-aminobutyrate aminotransferase: TCARB_1860.
L-Glutamate <=> L-Glutamyl-tRNA(Glu). tRNA(Glu) + L-Glutamate + ATP <=> L-Glutamyl-tRNA(Glu) + Diphosphate + AMP (R05578, EC 6.1.1.17). Catalysed by glutamyl-tRNA synthetase: TCARB_0178.
D-Ribose 5-phosphate <=> 5-Phospho-alpha-D-ribose 1-diphosphate. ATP + D-Ribose 5-phosphate <=> AMP + 5-Phospho-alpha-D-ribose 1-diphosphate (R01049, EC 2.7.6.1). Catalysed by ribose-phosphate pyrophosphokinase: TCARB_1586, TCARB_1657.
Hydrogen sulfide + O-Acetyl-L-serine <=> Acetate + L-Cysteine. O-Acetyl-L-serine + Hydrogen sulfide <=> L-Cysteine + Acetate (R00897, EC 2.5.1.47, 2.5.1.65). Catalysed by cysteine synthase: TCARB_0795; cysteine synthase / O-phosphoserine sulfhydrylase / cystathionine beta-synthase: TCARB_1222.
2-Phospho-D-glycerate <=> 3-Phospho-D-glycerate (R01518, EC 5.4.2.12). Catalysed by 2,3-bisphosphoglycerate-independent phosphoglycerate mutase: TCARB_0112.
alpha-D-Glucose 6-phosphate <=> beta-D-Fructose 6-phosphate (R02740, EC 5.3.1.9). Catalysed by glucose/mannose-6-phosphate isomerase: TCARB_1954.
D-Gluconic acid <=> 6-Phospho-D-gluconate. ATP + D-Gluconic acid <=> ADP + 6-Phospho-D-gluconate (R01737, EC 2.7.1.12). Catalysed by gluconokinase: TCARB_0462, TCARB_0468.
L-Aspartate 4-semialdehyde <=> (2S,4S)-4-Hydroxy-2,3,4,5-tetrahydrodipicolinate. L-Aspartate 4-semialdehyde + Pyruvate <=> (2S,4S)-4-Hydroxy-2,3,4,5-tetrahydrodipicolinate + H2O (R10147, EC 4.3.3.7). Catalysed by 4-hydroxy-tetrahydrodipicolinate synthase: TCARB_1116.
D-Tagaturonate <=> D-Fructuronate (R11624, EC 5.1.2.7). Catalysed by tagaturonate epimerase: TCARB_0828.
Ammonia <=> L-Glutamine. ATP + L-Glutamate + Ammonia <=> ADP + Orthophosphate + L-Glutamine (R00253, EC 6.3.1.2). Catalysed by glutamine synthetase: TCARB_0400.
3'-Phosphoadenylyl sulfate <=> Adenylyl sulfate. 3'-Phosphoadenylyl sulfate + H2O <=> Adenylyl sulfate + Orthophosphate (R00508, EC 3.1.3.7). Catalysed by bifunctional oligoribonuclease and PAP phosphatase NrnA: TCARB_0310.
Hydrogen sulfide <=> Polysulfide. n Hydrogen sulfide + n Quinone <=> Polysulfide + n Hydroquinone (R10152, EC 1.8.5.4). Catalysed by sulfide:quinone oxidoreductase: TCARB_1197.
Hydrogen sulfide <=> Sulfur. Hydrogen sulfide + NAD+ <=> Sulfur + NADH + H+ (R10419, EC 1.8.1.18). Catalysed by CoA-dependent NAD(P)H sulfur oxidoreductase: TCARB_1412.
Hydrogen sulfide <=> Sulfur. Hydrogen sulfide + NADP+ <=> Sulfur + NADPH + H+ (R10438, EC 1.8.1.18). Catalysed by CoA-dependent NAD(P)H sulfur oxidoreductase: TCARB_1412.
Carbamoyl phosphate <=> Ammonia + CO2. ATP + Ammonia + HCO3- <=> ADP + Carbamoyl phosphate + H2O (R00150, EC 2.7.2.2). Catalysed by carbamate kinase: TCARB_1443.
D-Glucose 1-phosphate <=> UDP-glucose. UTP + D-Glucose 1-phosphate <=> Diphosphate + UDP-glucose (R00289, EC 2.7.7.9). Catalysed by UTP--glucose-1-phosphate uridylyltransferase: TCARB_1239.
Ethanol <=> Acetaldehyde. Ethanol + NAD+ <=> Acetaldehyde + NADH + H+ (R00754, EC 1.1.1.1). Catalysed by alcohol dehydrogenase, propanol-preferring: TCARB_1030.
D-Fructose 1-phosphate <=> Glycerone phosphate. D-Fructose 1-phosphate <=> Glycerone phosphate + D-Glyceraldehyde (R02568, EC 4.1.2.13). Catalysed by fructose-bisphosphate aldolase, class I: TCARB_0585; fructose-bisphosphate aldolase / 2-amino-3,7-dideoxy-D-threo-hept-6-ulosonate synthase: TCARB_0208, TCARB_1172.
beta-D-Glucose <=> beta-D-Glucose 6-phosphate. ATP + beta-D-Glucose <=> ADP + beta-D-Glucose 6-phosphate (R01600, EC 2.7.1.2). Catalysed by glucokinase: TCARB_0273.
alpha-D-Glucose <=> alpha-D-Glucose 6-phosphate. ATP + alpha-D-Glucose <=> ADP + alpha-D-Glucose 6-phosphate (R01786, EC 2.7.1.2). Catalysed by glucokinase: TCARB_0273.
Benzoyl phosphate <=> Benzoate. Benzoyl phosphate + H2O <=> Benzoate + Orthophosphate (R01421, EC 3.6.1.7). Catalysed by acylphosphatase: TCARB_0102.
O-Phospho-L-homoserine <=> L-Threonine. O-Phospho-L-homoserine + H2O <=> L-Threonine + Orthophosphate (R01466, EC 4.2.3.1). Catalysed by threonine synthase: TCARB_1023.
N-Succinyl-LL-2,6-diaminoheptanedioate <=> LL-2,6-Diaminoheptanedioate. N-Succinyl-LL-2,6-diaminoheptanedioate + H2O <=> Succinate + LL-2,6-Diaminoheptanedioate (R02734, EC 3.5.1.18). Catalysed by succinyl-diaminopimelate desuccinylase: TCARB_1585.
L-Fuculose 1-phosphate <=> (S)-Lactaldehyde + Glycerone phosphate. L-Fuculose 1-phosphate <=> Glycerone phosphate + (S)-Lactaldehyde (R02262, EC 4.1.2.17). Catalysed by L-fuculose-phosphate aldolase: TCARB_1095.
D-Allose 6-phosphate <=> D-Allulose 6-phosphate (R09030, EC 5.3.1.6). Catalysed by ribose 5-phosphate isomerase B: TCARB_0988.
trans-3-Chloro-2-propene-1-ol <=> trans-3-Chloroallyl aldehyde. trans-3-Chloro-2-propene-1-ol + NAD+ <=> trans-3-Chloroallyl aldehyde + NADH + H+ (R05233, EC 1.1.1.1). Catalysed by alcohol dehydrogenase, propanol-preferring: TCARB_1030.
cis-3-Chloro-2-propene-1-ol <=> cis-3-Chloroallyl aldehyde. cis-3-Chloro-2-propene-1-ol + NAD+ <=> cis-3-Chloroallyl aldehyde + NADH + H+ (R05234, EC 1.1.1.1). Catalysed by alcohol dehydrogenase, propanol-preferring: TCARB_1030.
1-Hydroxymethylnaphthalene <=> 1-Naphthaldehyde. 1-Hydroxymethylnaphthalene + NAD+ <=> 1-Naphthaldehyde + NADH + H+ (R06917, EC 1.1.1.1). Catalysed by alcohol dehydrogenase, propanol-preferring: TCARB_1030.
(2-Naphthyl)methanol <=> 2-Naphthaldehyde. (2-Naphthyl)methanol + NAD+ <=> 2-Naphthaldehyde + NADH + H+ (R06927, EC 1.1.1.1). Catalysed by alcohol dehydrogenase, propanol-preferring: TCARB_1030.
2,4-Diamino-6-nitrotoluene <=> 2,4-Diamino-6-hydroxylaminotoluene (R08034, EC 1.12.99.6, 1.2.7.1, 1.2.7.4). Catalysed by pyruvate ferredoxin oxidoreductase alpha subunit: TCARB_1710, TCARB_1863; pyruvate ferredoxin oxidoreductase beta subunit: TCARB_1711, TCARB_1864; pyruvate ferredoxin oxidoreductase delta subunit: TCARB_1709, TCARB_1862; pyruvate ferredoxin oxidoreductase gamma subunit: TCARB_1708, TCARB_1861; anaerobic carbon-monoxide dehydrogenase iron sulfur subunit: TCARB_0869; anaerobic carbon-monoxide dehydrogenase catalytic subunit: TCARB_0870; hydrogenase large subunit: TCARB_1894; hydrogenase small subunit: TCARB_1893.

Name of this pathway: Microbial metabolism in diverse environments - Thermofilum adornatum 1505
KEGG pathway tcb01120
Class: Pathway map

Modules complete in this genome:
Pentose phosphate pathway, archaea, fructose-6P => ribose-5P (M00580)
Sulfur reduction, sulfur => sulfide (M00986)

Related pathways:
Glycolysis / Gluconeogenesis; Citrate cycle (TCA cycle); Pentose phosphate pathway; Fructose and mannose metabolism; Ascorbate and aldarate metabolism; Purine metabolism; Glycine, serine and threonine metabolism; Lysine biosynthesis; Tyrosine metabolism; Inositol phosphate metabolism; Pyruvate metabolism; Chloroalkane and chloroalkene degradation; Naphthalene degradation; Glyoxylate and dicarboxylate metabolism; Nitrotoluene degradation; Methane metabolism; Carbon fixation by Calvin cycle; Other carbon fixation pathways; Nicotinate and nicotinamide metabolism; Nitrogen metabolism; Sulfur metabolism
